548479.6 (emmamglass/ProbioticsAndWomensHealth): Ubiquinone and other terpenoid-quinone biosynthesis
Organism: Mobiluncus curtisii ATCC 43063
14 reactions and 14 genes.
The model file names no subsystems; reactions are grouped by the subsystem or pathway that their identifiers have in BiGG, VMH, KEGG or MetaCyc, so a group may be only a fragment of its pathway.
Gene identifiers with a prefix, such as mdv:C5Q96_00430, appear to be sequence matches in KEGG and can belong to other species.

1. Tyrosine Transaminase, EC 2.6.1.1, 2.6.1.5, 2.6.1.57
   L-Tyrosine + 2-Oxoglutarate <-> p-hydroxyphenylpyruvate + L-Glutamate  (cytosol)
   Genes: mdv:C5Q96_00430 or mcu:HMPREF0573_11852 or mcu:HMPREF0573_11145

2. R08774, EC 2.1.1.201
   2-Polyprenyl-6-methoxy-1,4-benzoquinone + S-Adenosyl-L-methionine <-> 2-Polyprenyl-3-methyl-6-methoxy-1,4-benzoquinone + S-Adenosyl-homocysteine + H+  (cytosol)
   Genes: mcu:HMPREF0573_10986 or nwr:E3U44_02470

3. S-Adenosyl-L-Methione:Demethylmenaquinone Methyltransferase, EC 2.1.1.163
   2dmmq7 + S-Adenosyl-L-methionine <-> S-Adenosyl-homocysteine + H+ + mql7  (cytosol)
   Genes: mcu:HMPREF0573_10986 or nwr:E3U44_02470

4. S-adenosyl-L-methione:demethylmenaquinol methyltransferase, EC 2.1.1.163
   Demethylmenaquinol + S-Adenosyl-L-methionine <-> S-Adenosyl-homocysteine + H+ + Menaquinol  (cytosol)
   Genes: mcu:HMPREF0573_10986 or nwr:E3U44_02470

5. Nadh:Menaquinone Oxidoreductase, EC 1.6.5.2
   NADH + H+ + mql7 <-> NAD + Menaquinol  (cytosol)
   Genes: dat:HRM2_16600

6. rxn03397_c, EC 2.1.1.201
   2-Octaprenyl-6-methoxy-1,4-benzoquinone + S-Adenosyl-L-methionine -> 2-Octaprenyl-3-methyl-6-methoxy-1,4-benzoquinone + S-Adenosyl-homocysteine + H+  (cytosol)
   Genes: mcu:HMPREF0573_10986 or nwr:E3U44_02470

7. Menf, EC 5.4.4.2, 5.4.99.6
   Chorismate <-> Isochorismate  (cytosol)
   Genes: mcu:HMPREF0573_10991

8. Sephchc Synthase, EC 2.2.1.9
   2-Oxoglutarate + Isochorismate + H+ -> CO2 + 2-Succinyl-5-enolpyruvyl-6-hydroxy-3-cyclohexene-1-carboxylate  (cytosol)
   Genes: mcu:HMPREF0573_10982

9. (1R,6R)-6-hydroxy-2-succinylcyclohexa-2,4-diene-1-carboxylate hydrolyase (2-succinylbenzoate-forming), EC 4.2.1.113
   SHCHC -> H2O + Succinylbenzoate  (cytosol)
   Genes: mcu:HMPREF0573_10978

10. O-Succinylbenzoate:CoA ligase (AMP-forming), EC 6.2.1.26
   Succinylbenzoate + ATP + CoA -> Succinylbenzoyl-CoA + PPi + AMP + H+  (cytosol)
   Genes: sti:Sthe_3015 or mcu:HMPREF0573_10974

11. Naphthoate Synthase, EC 4.1.3.36
   H+ + Succinylbenzoyl-CoA <-> 1,4-Dihydroxy-2-naphthoyl-CoA + H2O  (cytosol)
   Genes: mcu:HMPREF0573_10976

12. 1,4-dihydroxy-2-naphthoyl-CoA hydrolase, EC 3.1.2.28
   H2O + 1,4-Dihydroxy-2-naphthoyl-CoA -> 1-4-Dihydroxy-2-naphthoate + CoA + H+  (cytosol)
   Genes: mcu:HMPREF0573_11670

13. rxn04673, EC 2.5.1.-
   Phytyl diphosphate + 1-4-Dihydroxy-2-naphthoate -> Demethylphylloquinone + CO2 + PPi + 2 H+  (cytosol)
   Genes: mcu:HMPREF0573_10959

14. rxn04674, EC 2.1.1.163
   Demethylphylloquinone + S-Adenosyl-L-methionine -> Vitamin K1 + S-Adenosyl-homocysteine + H+  (cytosol)
   Genes: mcu:HMPREF0573_10986 or nwr:E3U44_02470